One subsystem of Lactobacillus sakei subsp sakei DSM 20017 JCM 1157 (complicatedZ/CGP), a genome-scale metabolic model of an organism or community that the file does not name: 4 reactions and 1 gene.

- 4-(cytidine 5-diphospho)-2-C-methyl-D-erythritol + ATP → 2-phospho-4-(cytidine 5-diphospho)-2-C-methyl-D-erythritol + ADP + H+ in the cytosol. 4-(cytidine 5-diphospho)-2-C-methyl-D-erythritol kinase (EC 2.7.1.148), encoded by LEUCM_RS04020. MetaNetX MNXR1102.
- Farnesyl diphosphate + 3 Isopentenyl diphosphate → all-trans-Hexaprenyl diphosphate + 3 Diphosphate in the cytosol. Hexaprenyl-pyrophosphate-synthase (EC 2.5.1.83), no gene assigned. MetaNetX MNXR57406.
- all-trans-Hexaprenyl diphosphate + Isopentenyl diphosphate → all-trans-Heptaprenyl diphosphate + Diphosphate in the cytosol. trans-hexaprenyltranstransferase (EC 2.5.1.30), no gene assigned. MetaNetX MNXR69238.
- all-trans-Heptaprenyl diphosphate + Isopentenyl diphosphate → all-trans-Octaprenyl diphosphate + Diphosphate in the cytosol. all-trans-Heptaprenyltransferase (EC 2.5.1.90), no gene assigned. MetaNetX MNXR74518.

Subsystem: Terpenoid backbone biosynthesis